GCA_900475675.1 (dienerlab/2026_strain_course): L-serine degradation
Organism: an organism or community that the file does not name
4 reactions and 2 genes.

1. L-serine ammonia-lyase (rxn00165_c0), EC 4.3.1.19
   L-Serine => Pyruvate + NH3  (cytosol)
   Genes: LS483403_1_1734 and LS483403_1_1735
   KEGG R00220, R00223; MetaNetX MNXR104339

2. L-Serine hydro-lyase (deaminating) (rxn00426_c0), EC 4.3.1.17
   L-Serine <=> H2O + Dehydroalanine  (cytosol)
   Genes: LS483403_1_1734 and LS483403_1_1735
   KEGG R00590; MetaNetX MNXR104344

3. 2-Aminoacrylate aminohydrolase (rxn14245_c0), EC 4.3.1.17
   H2O + Dehydroalanine => Pyruvate + NH3  (cytosol)
   Genes: LS483403_1_1734 and LS483403_1_1735
   KEGG R08698; MetaNetX MNXR94778

4. 2-iminopropanoate deaminase (rxn44493_c0), EC 3.5.99.10
   H2O + 2-iminiopropanoate => Pyruvate + NH3  (cytosol)